Metabolic pathways - Juglans regia (English walnut) (part 11 of 14)
KEGG pathway jre01100
Organism: Juglans regia (English walnut) (Eukaryotes > Plants > Eudicots > Walnut family)
Genes are placed on KEGG's reference pathway by orthology. The organism may not use every step.

## Further reactions
* 1-Phosphatidyl-D-myo-inositol <=> 1-Phosphatidyl-1D-myo-inositol 3-phosphate. ATP + 1-Phosphatidyl-D-myo-inositol <=> ADP + 1-Phosphatidyl-1D-myo-inositol 3-phosphate (R03362, EC 2.7.1.137). Catalysed by phosphatidylinositol 3-kinase: 108986778.
* 1-Phosphatidyl-D-myo-inositol <=> 1-Phosphatidyl-1D-myo-inositol 3-phosphate. 1-Phosphatidyl-1D-myo-inositol 3-phosphate + H2O <=> 1-Phosphatidyl-D-myo-inositol + Orthophosphate (R03363, EC 3.1.3.67). Catalysed by phosphatidylinositol-3,4,5-trisphosphate 3-phosphatase and dual-specificity protein phosphatase PTEN: 108987413, 108996315, 108999238, 109009112.
* 1-Phosphatidyl-D-myo-inositol <=> 1-Phosphatidyl-1D-myo-inositol 4-phosphate. 1-Phosphatidyl-1D-myo-inositol 4-phosphate + H2O <=> 1-Phosphatidyl-D-myo-inositol + Orthophosphate (R11680, EC 3.1.3.-). Catalysed by phosphatidylinositol 4-phosphatase: 108995161, 109007442.
* (GlcN)1 (Ino(acyl)-P)1 (Man)4 (EtN)1 (P)1 <=> (GlcN)1 (Ino(acyl)-P)1 (Man)4 (EtN)2 (P)2. Phosphatidylethanolamine + G00140 <=> 1,2-Diacyl-sn-glycerol + G00141 (R05923, EC 2.7.-.-). Catalysed by GPI ethanolamine phosphate transferase 2/3 subunit F: 108996478, 109010983; GPI ethanolamine phosphate transferase 3 subunit O: 109020158.
* (GlcN)1 (Ino(acyl)-P)1 (Man)4 (EtN)2 (P)2 <=> (GlcN)1 (Ino(acyl)-P)1 (Man)4 (EtN)3 (P)3. Phosphatidylethanolamine + G00141 <=> 1,2-Diacyl-sn-glycerol + G00151 (R05924, EC 2.7.-.-). Catalysed by GPI ethanolamine phosphate transferase 2/3 subunit F: 108996478, 109010983; ethanolamine phosphate transferase 2 subunit G: 108980326.
* Menaquinone <=> Menaquinol. Menaquinone + H+ + NADH <=> Menaquinol + NAD+ (R02964, EC 1.6.5.2). Catalysed by NAD(P)H dehydrogenase (quinone): 108993306, 108995308, 108999514, 109009004, 109014187, 118343957.
* 2-Polyprenyl-6-methoxyphenol <=> 2-Polyprenyl-6-methoxy-1,4-benzoquinone. 2-Polyprenyl-6-methoxyphenol + Oxygen <=> 2-Polyprenyl-6-methoxy-1,4-benzoquinone + H2O (R08773, EC 1.14.13.-). Catalysed by 4-hydroxy-3-polyprenylbenzoate 5-hydroxylase / 2-methoxy-6-polyprenylphenol 4-hydroxylase: 108995891.
* 2-Polyprenyl-6-methoxy-1,4-benzoquinone <=> 2-Polyprenyl-3-methyl-6-methoxy-1,4-benzoquinone. 2-Polyprenyl-6-methoxy-1,4-benzoquinone + S-Adenosyl-L-methionine <=> 2-Polyprenyl-3-methyl-6-methoxy-1,4-benzoquinone + S-Adenosyl-L-homocysteine (R08774). Catalysed by 2-methoxy-6-polyprenyl-1,4-benzoquinol methylase: 109022161.
* L-Homocysteine <=> L-Methionine. S-Methyl-L-methionine + L-Homocysteine <=> 2 L-Methionine (R11063, EC 2.1.1.10). Catalysed by homocysteine S-methyltransferase: 108989475, 108994524, 109005065.
* UDP-N-acetylmuramoyl-L-alanyl-D-glutamyl-6-carboxy-L-lysyl-D-alanyl-D-alanine <=> Undecaprenyl-diphospho-N-acetylmuramoyl-L-alanyl-D-glutamyl-meso-2,6-diaminopimeloyl-D-alanyl-D-alanine. UDP-N-acetylmuramoyl-L-alanyl-D-glutamyl-6-carboxy-L-lysyl-D-alanyl-D-alanine + di-trans,poly-cis-Undecaprenyl phosphate <=> UMP + Undecaprenyl-diphospho-N-acetylmuramoyl-L-alanyl-D-glutamyl-meso-2,6-diaminopimeloyl-D-alanyl-D-alanine (R05630, EC 2.7.8.13). Catalysed by phospho-N-acetylmuramoyl-pentapeptide-transferase: 109021381.
* UDP-glucose <=> D-Glucose 1-phosphate. UDP-glucose + H2O <=> UMP + D-Glucose 1-phosphate (R00287, EC 3.6.1.9). Catalysed by ectonucleotide pyrophosphatase/phosphodiesterase family member 1/3: 109009725.
* Sucrose <=> D-Glucose + D-Fructose. Sucrose + H2O <=> D-Fructose + D-Glucose (R00801, EC 3.2.1.20, 3.2.1.26). Catalysed by alpha-glucosidase: 108996949; beta-fructofuranosidase: 108987422, 108991606, 108991676, 109003598, 109008690, 109011390, 109011737, 109018686.
* alpha,alpha-Trehalose <=> D-Glucose. alpha,alpha-Trehalose + H2O <=> 2 D-Glucose (R00010, EC 3.2.1.28). Catalysed by alpha,alpha-trehalase: 108993762, 109002066.
* UDP-glucose <=> Sucrose. UDP-glucose + D-Fructose <=> UDP + Sucrose (R00806, EC 2.4.1.13). Catalysed by sucrose synthase: 108981886, 108988247, 108990945, 108993242, 108994129, 108994212.
* UDP-glucose <=> alpha,alpha'-Trehalose 6-phosphate. UDP-glucose + alpha-D-Glucose 6-phosphate <=> UDP + alpha,alpha'-Trehalose 6-phosphate (R02737, EC 2.4.1.15). Catalysed by trehalose 6-phosphate synthase/phosphatase: 108984893, 108987112, 108998068, 108998883, 108999247, 109003322, 109004002, 109004093, 109006370, 109009323, 109011900.
* alpha,alpha'-Trehalose 6-phosphate <=> alpha,alpha-Trehalose. alpha,alpha'-Trehalose 6-phosphate + H2O <=> alpha,alpha-Trehalose + Orthophosphate (R02778, EC 3.1.3.12). Catalysed by trehalose 6-phosphate phosphatase: 108979980, 108981372, 108987417, 109008689, 109011403, 109013238, 109014082; trehalose 6-phosphate synthase/phosphatase: 108984893, 108987112, 108998068, 108998883, 108999247, 109003322, 109004002, 109004093, 109006370, 109009323, 109011900.
* Cellobiose <=> D-Glucose. Cellobiose + H2O <=> 2 D-Glucose (R00306, EC 3.2.1.21). Catalysed by beta-glucosidase: 108983761, 108985593, 108985595, 108986040, 108986520, 108989222, 108989391, 108993364, 109000454, 109002103, 109004263, 109004264, 109007209, 109014252, 109015073, 109015859, 109016167, 109016292, 109016385, 109019947, 109020912; beta-glucosidase: 108984861, 108989783, 108997882, 108997931, 109007633, 109007644, 109013987, 109013989, 109014152, 109014162, 109019909; beta-glucosidase: 108997937, 109000896.
* Cellulose <=> Cellodextrin. Cellulose + H2O <=> Cellulose + Cellodextrin (R11307, EC 3.2.1.4). Catalysed by endoglucanase: 108981436, 108982352, 108986987, 108987144, 108988472, 108990004, 108994130, 108999468, 109001399, 109001400, 109003965, 109006534, 109007151, 109009275, 109010124, 109012168, 109014087.
* Cellodextrin <=> Cellobiose. Cellodextrin + (n-2) H2O <=> (n-2) D-Glucose + Cellobiose (R02887, EC 3.2.1.21). Catalysed by beta-glucosidase: 108983761, 108985593, 108985595, 108986040, 108986520, 108989222, 108989391, 108993364, 109000454, 109002103, 109004263, 109004264, 109007209, 109014252, 109015073, 109015859, 109016167, 109016292, 109016385, 109019947, 109020912; beta-glucosidase: 108984861, 108989783, 108997882, 108997931, 109007633, 109007644, 109013987, 109013989, 109014152, 109014162, 109019909; beta-glucosidase: 108997937, 109000896.
* Cellodextrin <=> Cellobiose (R11308, EC 3.2.1.4). Catalysed by endoglucanase: 108981436, 108982352, 108986987, 108987144, 108988472, 108990004, 108994130, 108999468, 109001399, 109001400, 109003965, 109006534, 109007151, 109009275, 109010124, 109012168, 109014087.
* 1,3-beta-D-Glucan <=> D-Glucose. 1,3-beta-D-Glucan + H2O <=> D-Glucose + 1,3-beta-D-Glucan (R00308, EC 3.2.1.39). Catalysed by glucan endo-1,3-beta-glucosidase 1/2/3: 108988229, 108995503, 109007801, 109012594, 109017047; glucan endo-1,3-beta-glucosidase 4: 109001653, 109009810; glucan endo-1,3-beta-glucosidase 5/6: 108985497, 109000719, 109009604.
* beta-D-Glucoside <=> D-Glucose. beta-D-Glucoside + H2O <=> D-Glucose + ROH (R03527, EC 3.2.1.21). Catalysed by beta-glucosidase: 108983761, 108985593, 108985595, 108986040, 108986520, 108989222, 108989391, 108993364, 109000454, 109002103, 109004263, 109004264, 109007209, 109014252, 109015073, 109015859, 109016167, 109016292, 109016385, 109019947, 109020912; beta-glucosidase: 108984861, 108989783, 108997882, 108997931, 109007633, 109007644, 109013987, 109013989, 109014152, 109014162, 109019909; beta-glucosidase: 108997937, 109000896.
* UDP-glucuronate <=> UDP-apiose. UDP-glucuronate <=> UDP-apiose + CO2 (R01386). Catalysed by UDP-apiose/xylose synthase: 108985441, 109000669.
* D-Glucuronolactone <=> D-Glucarate. D-Glucuronolactone + NAD+ + 2 H2O <=> D-Glucarate + NADH + H+ (R02957, EC 1.2.1.3). Catalysed by aldehyde dehydrogenase (NAD+): 108983383, 108983652, 108985392, 108985444, 108994687, 108996365, 108998675, 108999220, 109018422, 118344148; aldehyde dehydrogenase family 7 member A1: 109009030.
* (GlcNAc)3 (LFuc)1 (Man)3 (Asn)1 <=> (GlcNAc)3 (LFuc)2 (Man)3. GDP-L-fucose + G10770 <=> GDP + G05477 (R11318, EC 2.4.1.214). Catalysed by glycoprotein 3-alpha-L-fucosyltransferase: 108988882.
* (GlcNAc)4 (Man)3 (Asn)1 <=> (GlcNAc)4 (Man)3 (Xyl)1 (Asn)1. UDP-D-xylose + G00015 <=> UDP + G00179 (R06016, EC 2.4.2.38). Catalysed by glycoprotein 2-beta-D-xylosyltransferase: 108984915.
* (GlcNAc)4 (Man)3 (Xyl)1 (Asn)1 <=> (GlcNAc)4 (LFuc)1 (Man)3 (Xyl)1 (Asn)1. GDP-L-fucose + G00179 <=> GDP + G13056 (R09318, EC 2.4.1.214). Catalysed by glycoprotein 3-alpha-L-fucosyltransferase: 108988882.
* Indole-3-acetaldehyde <=> Indole-3-acetate. Indole-3-acetaldehyde + NAD+ + H2O <=> Indole-3-acetate + NADH + H+ (R02678, EC 1.2.1.3). Catalysed by aldehyde dehydrogenase (NAD+): 108983383, 108983652, 108985392, 108985444, 108994687, 108996365, 108998675, 108999220, 109018422, 118344148; aldehyde dehydrogenase family 7 member A1: 109009030.
* Indolepyruvate <=> Indole-3-acetate. Indolepyruvate + NADPH + H+ + Oxygen <=> Indole-3-acetate + NADP+ + H2O + CO2 (R10181, EC 1.14.13.168). Catalysed by indole-3-pyruvate monooxygenase: 108979363, 108980251, 108992146, 108996197, 109001027, 109001757, 109001759, 109009434, 109010271, 109012751, 109019169, 109020811.
* (Indol-3-yl)acetamide <=> Indole-3-acetate. (Indol-3-yl)acetamide + H2O <=> Indole-3-acetate + Ammonia (R03096, EC 3.5.1.4). Catalysed by amidase: 108983825, 108993413, 108993435, 108993436, 109006577.
* Indolylmethylthiohydroximate <=> Indolylmethyl-desulfoglucosinolate. Indolylmethylthiohydroximate + UDP-glucose <=> Indolylmethyl-desulfoglucosinolate + UDP (R08164, EC 2.4.1.195). Catalysed by N-hydroxythioamide S-beta-glucosyltransferase: 108993813, 109018760.
* L-Tryptophan <=> Indolepyruvate. L-Tryptophan + Pyruvate <=> Indolepyruvate + L-Alanine (R10180, EC 2.6.1.99). Catalysed by L-tryptophan---pyruvate aminotransferase: 108979082, 108984468, 109003845.
* 3,4-Dihydroxy-L-phenylalanine <=> L-Tyrosine. Oxygen + 2 L-Tyrosine <=> 2 3,4-Dihydroxy-L-phenylalanine (R00031, EC 1.10.3.1). Catalysed by polyphenol oxidase: 108979139, 109020781.
* 3,4-Dihydroxy-L-phenylalanine <=> Dopaquinone. Oxygen + 2 3,4-Dihydroxy-L-phenylalanine <=> 2 Dopaquinone + 2 H2O (R00045, EC 1.10.3.1). Catalysed by polyphenol oxidase: 108979139, 109020781.
* 3-Hydroxyanthranilate <=> Cinnavalininate. 2 3-Hydroxyanthranilate + 4 Oxygen <=> Cinnavalininate + 2 Superoxide + 2 Hydrogen peroxide + 2 H+ (R02670, EC 1.11.1.6). Catalysed by catalase: 108982204, 109002938, 109002939.
* Nicotinate D-ribonucleotide <=> Nicotinate. Nicotinate D-ribonucleotide + Diphosphate + ADP + Orthophosphate <=> Nicotinate + 5-Phospho-alpha-D-ribose 1-diphosphate + ATP + H2O + H+ (R01724, EC 6.3.4.21). Catalysed by nicotinate phosphoribosyltransferase: 109009093.
* Nicotinate D-ribonucleotide <=> Deamino-NAD+. Deamino-NAD+ + H2O <=> AMP + Nicotinate D-ribonucleotide (R03004, EC 3.6.1.22, 3.6.1.9). Catalysed by ectonucleotide pyrophosphatase/phosphodiesterase family member 1/3: 109009725; NAD+ diphosphatase: 109006261.
* Nicotinate D-ribonucleotide <=> Nicotinate D-ribonucleoside. Nicotinate D-ribonucleotide + H2O <=> Nicotinate D-ribonucleoside + Orthophosphate (R03346, EC 3.1.3.5, 3.1.3.-). Catalysed by 5'/3'-nucleotidase: 108991725, 109009475, 109011733, 109018719; pyrimidine and pyridine-specific 5'-nucleotidase: 109000501, 109007765.
* Nicotinate D-ribonucleoside <=> Nicotinate. Nicotinate D-ribonucleoside + H2O <=> Nicotinate + D-Ribose (R10046, EC 3.2.2.3). Catalysed by uridine nucleosidase: 108981116, 109005035, 109009305.
* NAD+ <=> NADP+. ATP + NAD+ <=> ADP + NADP+ (R00104, EC 2.7.1.23). Catalysed by NAD+ kinase: 108984685, 108994659, 109005323, 109011807, 109022126, 118343784.
* NAD+ <=> Nicotinamide. NAD+ + Histone N6-acetyl-L-lysine + H2O <=> Nicotinamide + Histone-L-lysine + O-Acetyl-ADP-ribose + H+ (R10633, EC 2.3.1.286). Catalysed by NAD-dependent protein deacetylase/lipoamidase sirtuin 4: 108983386; NAD-dependent protein deacetylase sirtuin 6: 108985344, 108994490.
* NAD+ <=> Nicotinamide. NAD+ + Protein N6-acetyl-L-lysine + H2O <=> Nicotinamide + Protein lysine + O-Acetyl-ADP-ribose + H+ (R10634, EC 2.3.1.286). Catalysed by NAD-dependent protein deacetylase/lipoamidase sirtuin 4: 108983386; NAD-dependent protein deacetylase sirtuin 6: 108985344, 108994490.
* dGDP <=> dGTP. dGTP + Pyruvate <=> dGDP + Phosphoenolpyruvate (R01858, EC 2.7.1.40). Catalysed by pyruvate kinase: 108979677, 108989469, 108992385, 109001918, 109002762, 109002958, 109005102, 109007410, 109009364, 109009682, 109010859, 109014376, 109020107.
* dGDP <=> dGMP. ATP + dGMP <=> ADP + dGDP (R02090, EC 2.7.4.8). Catalysed by guanylate kinase: 108980397, 108995074, 109022206.
* dCDP <=> dCMP. ATP + dCMP <=> ADP + dCDP (R01665, EC 2.7.4.14). Catalysed by UMP-CMP kinase: 108987390, 108989674, 109008033.
* dCDP <=> dCMP. dCDP + H2O <=> dCMP + Orthophosphate (R01667, EC 3.6.1.12). Catalysed by dCTP diphosphatase: 108987684, 108991197, 108996200, 109010564, 109011531, 109011532, 109011533, 109017696, 109019411, 109020279.
* Links Enzyme N6-(lipoyl)lysine + 4-Methyl-2-oxopentanoate and [Dihydrolipoyllysine-residue (2-methylpropanoyl)transferase] S-(3-methylbutanoyl)dihydrolipoyllysine. 4-Methyl-2-oxopentanoate + Enzyme N6-(lipoyl)lysine <=> [Dihydrolipoyllysine-residue (2-methylpropanoyl)transferase] S-(3-methylbutanoyl)dihydrolipoyllysine + CO2 (R01702, EC 1.2.4.4). Catalysed by 2-oxoisovalerate dehydrogenase E1 component subunit alpha: 108981369, 108996257, 109008914; 2-oxoisovalerate dehydrogenase E1 component subunit beta: 109003661.
* (22S)-22-Hydroxycampest-4-en-3-one <=> Campest-4-en-3-one. Campest-4-en-3-one + Oxygen + [Reduced NADPH---hemoprotein reductase] <=> (22S)-22-Hydroxycampest-4-en-3-one + [Oxidized NADPH---hemoprotein reductase] + H2O (R07452, EC 1.14.14.178). Catalysed by steroid 22S-hydroxylase: 108995250, 108997500; steroid 22S-hydroxylase: 109009656.
* 22alpha-Hydroxy-5alpha-campestan-3-one <=> 5alpha-Campestan-3-one. 5alpha-Campestan-3-one + Oxygen + [Reduced NADPH---hemoprotein reductase] <=> 22alpha-Hydroxy-5alpha-campestan-3-one + [Oxidized NADPH---hemoprotein reductase] + H2O (R07453, EC 1.14.14.178). Catalysed by steroid 22S-hydroxylase: 108995250, 108997500; steroid 22S-hydroxylase: 109009656.
* 5alpha-Campestan-3-one <=> Campest-4-en-3-one. Campest-4-en-3-one + NADPH + H+ <=> 5alpha-Campestan-3-one + NADP+ (R07429, EC 1.3.1.22). Catalysed by steroid 5-alpha-reductase: 109004208.
* 6-Deoxoteasterone <=> 6-Deoxocathasterone. 6-Deoxocathasterone + Oxygen <=> 6-Deoxoteasterone + H2O (R07448, EC 1.14.-.-). Catalysed by 3-epi-6-deoxocathasterone 23-monooxygenase: 108992064; 3-epi-6-deoxocathasterone 23-monooxygenase: 108991288, 109007914.
* 3-Dehydro-6-deoxoteasterone <=> 6-Deoxoteasterone. 6-Deoxoteasterone + [Reduced NADPH---hemoprotein reductase] + Oxygen <=> 3-Dehydro-6-deoxoteasterone + [Oxidized NADPH---hemoprotein reductase] + 2 H2O (R12965, EC 1.14.19.79). Catalysed by 3beta,22alpha-dihydroxysteroid 3-dehydrogenase: 108983029, 108991904.
* 1,4-beta-D-Mannan <=> D-Mannose. 1,4-beta-D-Mannan + (n-1) H2O <=> n D-Mannose (R01332, EC 3.2.1.78). Catalysed by mannan endo-1,4-beta-mannosidase: 108986256, 108989998, 108991268, 108991358, 108999552, 109004209, 109007756.
* GDP-mannose <=> GDP-L-gulose (R07672, EC 5.1.3.18). Catalysed by GDP-D-mannose 3', 5'-epimerase: 108995811, 108998187.
* GDP-L-gulose <=> GDP-L-galactose (R07673, EC 5.1.3.-). Catalysed by GDP-D-mannose 3', 5'-epimerase: 108995811, 108998187.
* Ascorbate <=> Dehydroascorbate. Oxygen + 2 Ascorbate <=> 2 Dehydroascorbate + 2 H2O (R00068, EC 1.10.3.3). Catalysed by L-ascorbate oxidase: 108986886, 108986893, 108987823, 108990008.
* Ascorbate <=> Monodehydroascorbate. NAD+ + 2 Ascorbate <=> NADH + 2 Monodehydroascorbate + H+ (R00095, EC 1.6.5.4). Catalysed by monodehydroascorbate reductase (NADH): 108992868, 108997427, 109005337, 109005339.
* Ascorbate <=> Dehydroascorbate. Ascorbate + Hydrogen peroxide <=> Dehydroascorbate + 2 H2O (R00644, EC 1.11.1.11). Catalysed by L-ascorbate peroxidase: 108981203, 108982181, 108989652, 108992224, 108993393, 109006594, 109017737, 109020260.
* Ascorbate <=> Dehydroascorbate. Dehydroascorbate + 2 Glutathione <=> Glutathione disulfide + Ascorbate (R01108, EC 1.8.5.1). Catalysed by glutathione dehydrogenase/transferase: 108988174, 109007806, 109022303, 109022305.
* Ascorbate <=> Monodehydroascorbate. 2 Ascorbate + Hydrogen peroxide <=> 2 Monodehydroascorbate + 2 H2O (R09540, EC 1.11.1.11). Catalysed by L-ascorbate peroxidase: 108981203, 108982181, 108989652, 108992224, 108993393, 109006594, 109017737, 109020260.
* Formate <=> CO2. Formate + NAD+ <=> H+ + CO2 + NADH (R00519, EC 1.17.1.9). Catalysed by formate dehydrogenase: 108992808, 108997022.
* Oxalate <=> Oxalyl-CoA. ATP + Oxalate + CoA <=> AMP + Diphosphate + Oxalyl-CoA (R01558, EC 6.2.1.8). Catalysed by oxalate---CoA ligase: 108997073, 108998601, 109014451.
* 4-Guanidinobutanamide <=> 4-Guanidinobutanoate. 4-Guanidinobutanamide + H2O <=> 4-Guanidinobutanoate + Ammonia (R03180, EC 3.5.1.4). Catalysed by amidase: 108983825, 108993413, 108993435, 108993436, 109006577.
* Indole <=> L-Tryptophan. L-Serine + Indole <=> L-Tryptophan + H2O (R00674, EC 4.2.1.20). Catalysed by tryptophan synthase alpha chain: 108994562, 108996052, 109008784; tryptophan synthase beta chain: 108983753, 108993551, 109003926, 109012576, 109020008; tryptophan synthase beta chain: 109001340.
* Pyridoxal phosphate <=> Pyridoxamine phosphate. Pyridoxamine phosphate + H2O + Oxygen <=> Pyridoxal phosphate + Ammonia + Hydrogen peroxide (R00277, EC 1.4.3.5). Catalysed by pyridoxamine 5'-phosphate oxidase: 108989284.
* Pyridoxamine phosphate <=> Pyridoxamine. ATP + Pyridoxamine <=> ADP + Pyridoxamine phosphate (R02493, EC 2.7.1.35). Catalysed by pyridoxine kinase: 108988106, 109021107.
* Pyridoxamine phosphate <=> Pyridoxamine. Pyridoxamine + Orthophosphate <=> Pyridoxamine phosphate + H2O (R02494, EC 3.1.3.74). Catalysed by pyridoxal phosphate phosphatase PHOSPHO2: 108980983, 108982906, 108989766, 109007908.
* D-Gluconic acid <=> 6-Phospho-D-gluconate. ATP + D-Gluconic acid <=> ADP + 6-Phospho-D-gluconate (R01737, EC 2.7.1.12). Catalysed by gluconokinase: 108997215.
* O-Phospho-L-serine <=> L-Cysteine. O-Phospho-L-serine + Hydrogen sulfide <=> L-Cysteine + Orthophosphate (R07274, EC 2.5.1.47). Catalysed by cysteine synthase: 108979480, 108980581, 108980582, 108985236, 109005833, 109007288, 109008648, 109011833, 109019389.
* N-Formyl-4-amino-5-aminomethyl-2-methylpyrimidine <=> 4-Amino-5-aminomethyl-2-methylpyrimidine. N-Formyl-4-amino-5-aminomethyl-2-methylpyrimidine + H2O <=> 4-Amino-5-aminomethyl-2-methylpyrimidine + Formate (R11313, EC 3.5.1.-). Catalysed by formylaminopyrimidine deformylase / aminopyrimidine aminohydrolase: 108984153.
* 4-Amino-5-aminomethyl-2-methylpyrimidine <=> 4-Amino-5-hydroxymethyl-2-methylpyrimidine. 4-Amino-5-aminomethyl-2-methylpyrimidine + H2O <=> 4-Amino-5-hydroxymethyl-2-methylpyrimidine + Ammonia (R09993, EC 3.5.99.-). Catalysed by formylaminopyrimidine deformylase / aminopyrimidine aminohydrolase: 108984153; thiamine phosphate phosphatase / amino-HMP aminohydrolase: 108981228, 108995904, 109000370.
* Androstenedione <=> 5alpha-Androstane-3,17-dione. 5alpha-Androstane-3,17-dione + NADP+ <=> Androstenedione + NADPH + H+ (R10242, EC 1.3.1.22). Catalysed by 3-oxo-5-alpha-steroid 4-dehydrogenase 3 / polyprenol reductase: 108987005, 109006543.
* Estrone <=> Estradiol-17beta. Estradiol-17beta + NAD+ <=> Estrone + NADH + H+ (R02352, EC 1.1.1.62). Catalysed by 17beta-estradiol 17-dehydrogenase / very-long-chain 3-oxoacyl-CoA reductase: 108985101, 108990665, 109021023.
* Estriol <=> 16alpha-Hydroxyestrone. Estriol + NAD+ <=> 16alpha-Hydroxyestrone + NADH + H+ (R04681, EC 1.1.1.62). Catalysed by 17beta-estradiol 17-dehydrogenase / very-long-chain 3-oxoacyl-CoA reductase: 108985101, 108990665, 109021023.
* Estriol <=> 16alpha-Hydroxyestrone. Estriol + NADP+ <=> 16alpha-Hydroxyestrone + NADPH + H+ (R04682, EC 1.1.1.62). Catalysed by 17beta-estradiol 17-dehydrogenase / very-long-chain 3-oxoacyl-CoA reductase: 108985101, 108990665, 109021023.
* Estrone <=> Estradiol-17beta. Estradiol-17beta + NADP+ <=> Estrone + NADPH + H+ (R02353, EC 1.1.1.62). Catalysed by 17beta-estradiol 17-dehydrogenase / very-long-chain 3-oxoacyl-CoA reductase: 108985101, 108990665, 109021023.
* Thymidine <=> dTMP. ATP + Thymidine <=> ADP + dTMP (R01567, EC 2.7.1.21). Catalysed by thymidine kinase: 108996815, 109012629.
* dTMP <=> dTDP. dTDP + H2O <=> dTMP + Orthophosphate (R02092, EC 3.6.1.5). Catalysed by apyrase: 108988782, 109014015; apyrase: 109010565.
* dTDP <=> dTTP. dTTP + H2O <=> dTDP + Orthophosphate (R02095, EC 3.6.1.5). Catalysed by apyrase: 108988782, 109014015; apyrase: 109010565.
* dTTP <=> dTMP. dTTP + H2O <=> dTMP + Diphosphate (R11323, EC 3.6.1.9). Catalysed by ectonucleotide pyrophosphatase/phosphodiesterase family member 1/3: 109009725.
* Thymidine <=> dTMP. dTMP + H2O <=> Thymidine + Orthophosphate (R01569, EC 3.1.3.5, 3.1.3.89). Catalysed by 5'/3'-nucleotidase: 108991725, 109009475, 109011733, 109018719; 5'-deoxynucleotidase: 109000716, 109003814.
* 8-Amino-7-oxononanoate <=> 7,8-Diaminononanoate. Spermidine + 8-Amino-7-oxononanoate <=> N-(3-Aminopropyl)-4-aminobutanal + 7,8-Diaminononanoate (R13517, EC 2.6.1.127). Catalysed by bifunctional dethiobiotin synthetase / spermidine---8-amino-7-oxononanoate transaminase: 108998892.
* 7,8-Diaminononanoate <=> 8-Amino-7-(carboxyamino)nonanoate. 7,8-Diaminononanoate + CO2 <=> 8-Amino-7-(carboxyamino)nonanoate (R12933, EC 6.3.3.3). Catalysed by bifunctional dethiobiotin synthetase / spermidine---8-amino-7-oxononanoate transaminase: 108998892.
* Biotin <=> Biotinyl-5'-AMP. ATP + Biotin <=> Diphosphate + Biotinyl-5'-AMP (R01074, EC 6.3.4.10, 6.3.4.11, 6.3.4.15, 6.3.4.9). Catalysed by biotin---protein ligase: 109013665.
* Biotinyl-5'-AMP <=> Holo-[carboxylase]. Biotinyl-5'-AMP + Apo-[carboxylase] <=> AMP + Holo-[carboxylase] (R05145, EC 6.3.4.10, 6.3.4.11, 6.3.4.15, 6.3.4.9). Catalysed by biotin---protein ligase: 109013665.
* Allantoate <=> (S)-Ureidoglycine. Allantoate + H2O <=> (S)-Ureidoglycine + Ammonia + CO2 (R02423, EC 3.5.3.9). Catalysed by allantoate deiminase: 108982652, 109006362.
* (S)-Ureidoglycine <=> (S)-Ureidoglycolate. (S)-Ureidoglycine + H2O <=> (S)-Ureidoglycolate + Ammonia (R05554, EC 3.5.3.26). Catalysed by (S)-ureidoglycine aminohydrolase: 109019866.
* (S)-Ureidoglycolate <=> Ammonia + Glyoxylate. (S)-Ureidoglycolate + H2O <=> Glyoxylate + 2 Ammonia + CO2 (R00469, EC 3.5.1.116). Catalysed by ureidoglycolate amidohydrolase: 108985520.
* Urea <=> HCO3-. Urea + 2 H2O <=> HCO3- + 2 Ammonia (R13420, EC 3.5.1.5). Catalysed by urease: 109014748, 109019707.
* HCO3- <=> CO2. HCO3- + H+ <=> CO2 + H2O (R10092, EC 4.2.1.1). Catalysed by carbonic anhydrase: 108986777, 108989237, 108991446, 108991463, 108992857, 108995678, 108997114, 109013692, 109020529; carbonic anhydrase: 108979077, 108979808, 108982057, 108985693, 108986559, 108986700, 108990296, 108990297, 108990298, 108990299, 109005252, 109008290, 109013155, 109020853, 109021818.
* ADP-glucose <=> D-Glucose 1-phosphate. ADP-glucose + H2O <=> AMP + D-Glucose 1-phosphate (R00951, EC 3.6.1.21). Catalysed by ADP-sugar diphosphatase: 109010805.
* Starch <=> Dextrin. Starch <=> Dextrin + Maltose (R02112, EC 3.2.1.1, 3.2.1.2). Catalysed by alpha-amylase: 108983646, 108984526, 108984868, 108989815, 108991050, 108993530, 118343646; beta-amylase: 108980942, 108983325, 108984567, 108991591, 108993756, 109002073, 109002565, 109003757, 109003759, 109003761, 109010151, 109016472, 109021067.
* Maltodextrin <=> Maltose. Maltodextrin + H2O <=> Maltose (R11262, EC 3.2.1.1, 3.2.1.2). Catalysed by alpha-amylase: 108983646, 108984526, 108984868, 108989815, 108991050, 108993530, 118343646; beta-amylase: 108980942, 108983325, 108984567, 108991591, 108993756, 109002073, 109002565, 109003757, 109003759, 109003761, 109010151, 109016472, 109021067.
* Maltose <=> D-Glucose. Maltose + H2O <=> 2 D-Glucose (R00028, EC 3.2.1.20). Catalysed by alpha-glucosidase: 108996949.
* Maltose <=> D-Glucose. Amylose + n D-Glucose <=> n Maltose (R05196, EC 2.4.1.25). Catalysed by 4-alpha-glucanotransferase: 109008132, 109012780.
* 6-Pyruvoyltetrahydropterin <=> 6-Lactoyl-5,6,7,8-tetrahydropterin. 6-Lactoyl-5,6,7,8-tetrahydropterin + NADP+ <=> 6-Pyruvoyltetrahydropterin + NADPH + H+ (R04285, EC 1.1.1.184). Catalysed by carbonyl reductase 1: 109000478, 109005804, 109021483.
* 7,8-Dihydrobiopterin <=> Sepiapterin. 7,8-Dihydrobiopterin + NADP+ <=> Sepiapterin + NADPH + H+ (R02975, EC 1.1.1.184). Catalysed by carbonyl reductase 1: 109000478, 109005804, 109021483.
* 4a-Hydroxytetrahydrobiopterin <=> Dihydrobiopterin. 4a-Hydroxytetrahydrobiopterin <=> Dihydrobiopterin + H2O (R04734, EC 4.2.1.96). Catalysed by 4a-hydroxytetrahydrobiopterin dehydratase: 108990267, 109009311.
* O-Acetyl-L-serine <=> S-Sulfo-L-cysteine. O-Acetyl-L-serine + Thiosulfate <=> S-Sulfo-L-cysteine + Acetate (R03132, EC 2.5.1.144). Catalysed by S-sulfo-L-cysteine synthase (O-acetyl-L-serine-dependent): 109007430.
* Naringenin <=> Naringenin 7-O-beta-D-glucoside. Naringenin 7-O-beta-D-glucoside + H2O <=> Naringenin + beta-D-Glucose (R13081, EC 3.2.1.21). Catalysed by beta-glucosidase: 108984861, 108989783, 108997882, 108997931, 109007633, 109007644, 109013987, 109013989, 109014152, 109014162, 109019909; beta-glucosidase: 108997937, 109000896.
* Apigenin <=> Luteolin. Apigenin + [Reduced NADPH---hemoprotein reductase] + Oxygen <=> Luteolin + [Oxidized NADPH---hemoprotein reductase] + H2O (R06537, EC 1.14.14.82). Catalysed by flavonoid 3'-monooxygenase: 108982908.
* Tyramine <=> 4-Hydroxyphenylacetaldehyde. Tyramine + H2O + Oxygen <=> 4-Hydroxyphenylacetaldehyde + Ammonia + Hydrogen peroxide (R02382, EC 1.4.3.21). Catalysed by primary-amine oxidase: 108981394, 108981457, 108989738, 109005849, 109005850, 109011198.
* Very-long-chain acyl-CoA <=> Very-long-chain trans-2,3-dehydroacyl-CoA. Very-long-chain acyl-CoA + NADP+ <=> Very-long-chain trans-2,3-dehydroacyl-CoA + NADPH + H+ (R10828, EC 1.3.1.93). Catalysed by very-long-chain enoyl-CoA reductase: 108979647, 108986368.
* 1,3-Diaminopropane <=> 3-Aminopropanal. 1,3-Diaminopropane + Oxygen + H2O <=> 3-Aminopropanal + Ammonia + Hydrogen peroxide (R03139, EC 1.4.3.21). Catalysed by primary-amine oxidase: 108981394, 108981457, 108989738, 109005849, 109005850, 109011198.
* (S)-4-Hydroxymandelonitrile <=> Dhurrin. Dhurrin + H2O <=> (S)-4-Hydroxymandelonitrile + beta-D-Glucose (R10035, EC 3.2.1.21). Catalysed by beta-glucosidase: 108983761, 108985593, 108985595, 108986040, 108986520, 108989222, 108989391, 108993364, 109000454, 109002103, 109004263, 109004264, 109007209, 109014252, 109015073, 109015859, 109016167, 109016292, 109016385, 109019947, 109020912; beta-glucosidase: 108984861, 108989783, 108997882, 108997931, 109007633, 109007644, 109013987, 109013989, 109014152, 109014162, 109019909; beta-glucosidase: 108997937, 109000896.
* Sphinganine <=> Sphinganine 1-phosphate. ATP + Sphinganine <=> ADP + Sphinganine 1-phosphate (R02976, EC 2.7.1.91). Catalysed by sphingosine kinase: 109013735.
* Sphinganine 1-phosphate <=> Ethanolamine phosphate. Sphinganine 1-phosphate <=> Ethanolamine phosphate + Hexadecanal (R02464, EC 4.1.2.27). Catalysed by sphinganine-1-phosphate aldolase: 109003131.
* Sphinganine <=> Dihydroceramide. Dihydroceramide + H2O <=> Fatty acid + Sphinganine (R06518, EC 3.5.1.23). Catalysed by dihydroceramidase: 108979487, 108996298; neutral ceramidase: 109000811, 109004194, 109004273, 109007403.
* Dihydroceramide <=> Phytoceramide. Dihydroceramide + 2 Ferrocytochrome b5 + Oxygen + 2 H+ <=> Phytoceramide + 2 Ferricytochrome b5 + H2O (R06526, EC 1.14.18.5). Catalysed by sphinganine C4-monooxygenase: 108988804, 109000394, 109009244, 109011372.
* Sphinganine <=> Phytosphingosine. Sphinganine + 2 Ferrocytochrome b5 + Oxygen + 2 H+ <=> Phytosphingosine + 2 Ferricytochrome b5 + H2O (R06525, EC 1.14.18.5). Catalysed by sphinganine C4-monooxygenase: 108988804, 109000394, 109009244, 109011372.
